MGYG000308428.gff (ParkinsonLab/ChickenGIT_modeling): pentose phosphate pathway (non-oxidative branch) II
Organism: an organism or community that the file does not name
6 reactions and 2 genes.

reaction | equation | compartment | EC | gene rule | PMID
diphosphate:D-fructose-6-phosphate 1-phosphotransferase | PPi + D-fructose-6-phosphate => Phosphate + H+ + D-fructose-1,6-bisphosphate | cytosol | 2.7.1.90 | MGYG000308428_28_14452_15516 | -
D-fructose-1,6-bisphosphate D-glyceraldehyde-3-phosphate-lyase (glycerone-phosphate-forming) | D-fructose-1,6-bisphosphate <=> Glyceraldehyde3-phosphate + Glycerone-phosphate | cytosol | 4.1.2.13, 4.1.2.7 | MGYG000308428_1_5312_4371 | -
Sedoheptulose 1,7-bisphosphate D-glyceraldehyde-3-phosphate-lyase | Sedoheptulose 1,7-bisphosphate <=> Glycerone-phosphate + D-Erythrose4-phosphate | cytosol | 4.1.2.13, 4.1.2.7 | MGYG000308428_1_5312_4371 | -
D-Fructose 1-phosphate D-glyceraldehyde-3-phosphate-lyase | D-fructose-1-phosphate <=> Glycerone-phosphate + D-Glyceraldehyde | cytosol | 4.1.2.13, 4.1.2.7 | MGYG000308428_1_5312_4371 | -
beta-D-fructose-1,6-bisphosphate D-glyceraldehyde-3-phosphate-lyase (glycerone-phosphate-forming) | 1,6-di-O-phosphonato-beta-D-fructofuranose <=> Glyceraldehyde3-phosphate + Glycerone-phosphate | cytosol | 4.1.2.13, 4.1.2.7 | MGYG000308428_1_5312_4371 | -
diphosphate:beta-D-fructose-6-phosphate 1-phosphotransferase | PPi + 6-O-phosphonato-beta-D-fructofuranose => Phosphate + H+ + 1,6-di-O-phosphonato-beta-D-fructofuranose | cytosol | 2.7.1.90 | MGYG000308428_28_14452_15516 | -